AGORA2 Staphylococcus aureus M0306: Histidine metabolism
Organism: Staphylococcus aureus M0306
17 reactions and 16 genes.

- ATP + 5-Phospho-alpha-D-ribose 1-diphosphate → Diphosphate + 1-(5-Phosphoribosyl)-ATP in the cytosol. ATP phosphoribosyltransferase (EC 2.4.2.17), encoded by 1158521.3.2628_2.peg.
- Water + 1-(5-Phosphoribosyl)-ATP → proton + Diphosphate + 1-(5-Phosphoribosyl)-AMP in the cytosol. phosphoribosyl-ATP pyrophosphatase (EC 3.6.1.31), encoded by 1158521.3.2620_5_4.peg.
- Water + 1-(5-Phosphoribosyl)-AMP → 1-(5-Phosphoribosyl)-5-[(5-phosphoribosylamino)methylideneamino]imidazole-4-carboxamide in the cytosol. phosphoribosyl-AMP cyclohydrolase (EC 3.5.4.19), encoded by 1158521.3.2620_5_4.peg.
- 1-(5-Phosphoribosyl)-5-[(5-phosphoribosylamino)methylideneamino]imidazole-4-carboxamide ⇌ 5-[(5-phospho-1-deoxyribulos-1-ylamino)methylideneamino]-1-(5-phosphoribosyl)imidazole-4-carboxamide in the cytosol. 1-(5-phosphoribosyl)-5-[(5-phosphoribosylamino)methylideneamino)imidazole-4-carboxamide isomerase (EC 5.3.1.16), encoded by 1158521.3.2622_6.peg.
- L-glutamine + 5-[(5-phospho-1-deoxyribulos-1-ylamino)methylideneamino]-1-(5-phosphoribosyl)imidazole-4-carboxamide → 5-Amino-1-(5-Phospho-D-ribosyl)imidazole-4-carboxamide + D-erythro-1-(Imidazol-4-yl)glycerol 3-phosphate + L-glutamate + proton in the cytosol. Imidazole-glycerol-3-phosphate synthase (EC 2.4.2.-), encoded by 1158521.3.2623_7.peg.
- D-erythro-1-(Imidazol-4-yl)glycerol 3-phosphate → Water + 3-(Imidazol-4-yl)-2-oxopropyl phosphate in the cytosol. imidazoleglycerol-phosphate dehydratase (EC 4.2.1.19), encoded by 1158521.3.2624_8.peg.
- 2-Oxoglutarate + L-Histidinol phosphate ⇌ L-glutamate + 3-(Imidazol-4-yl)-2-oxopropyl phosphate in the cytosol. Histidinol-phosphate aminotransferase (EC 2.6.1.9), encoded by UGQ_RS17220 and UGQ_RS07290.
- Water + L-Histidinol phosphate → L-Histidinol + hydrogenphosphate in the cytosol. histidinol-phosphatase (EC 3.1.3.15), no gene assigned.
- Water + L-Histidinol + 2 Nicotinamide adenine dinucleotide → 3 proton + L-histidine + 2 Nicotinamide adenine dinucleotide - reduced in the cytosol. histidinol dehydrogenase (EC 1.1.1.23), encoded by 1158521.3.2626_15.peg.
- L-histidine → Ammonium + Urocanate in the cytosol. Histidase (EC 4.3.1.3), encoded by UGQ_RS17430.
- Water + Urocanate → 4-Imidazolone-5-propanoate in the cytosol. Urocanase (EC 4.2.1.49), encoded by UGQ_RS15525.
- 4-Imidazolone-5-propanoate + Water → N-Formimidoyl-L-glutamate + proton in the cytosol. Imidazolonepropionase (EC 3.5.2.7), encoded by UGQ_RS15520.
- N-Formimidoyl-L-glutamate + Water + proton → Formamide + L-glutamate in the cytosol. formimidoylglutamase (EC 3.5.3.8), encoded by UGQ_RS15540.
- L-Histidinol + Nicotinamide adenine dinucleotide ⇌ proton + L-Histidinal + Nicotinamide adenine dinucleotide - reduced in the cytosol. L-histidinol:NAD+ oxidoreductase, encoded by UGQ_RS17225.
- Water + L-Histidinal + Nicotinamide adenine dinucleotide → 2 proton + L-histidine + Nicotinamide adenine dinucleotide - reduced in the cytosol. L-histidinal:NAD+ oxidoreductase, encoded by UGQ_RS17225.
- Water + imidazole-4-acetaldehyde + Nicotinamide adenine dinucleotide → 2 proton + imidazol-4-ylacetate + Nicotinamide adenine dinucleotide - reduced in the cytosol. Imidazole Acetaldeyde Dehydrogenase (EC 1.2.1.3), encoded by UGQ_RS13615 or UGQ_RS14505.
- Water + Indole-3-acetamide → indole-3-acetate + Ammonium in the cytosol. iad[c] amidohydrolase (EC 3.5.1.4), encoded by UGQ_RS14050.

Genes: 1158521.3.2628_2.peg, UGQ_RS15540, UGQ_RS17430, 1158521.3.2626_15.peg, UGQ_RS17225, UGQ_RS17220, UGQ_RS07290, 1158521.3.2623_7.peg, 1158521.3.2624_8.peg, UGQ_RS13615, UGQ_RS14505, UGQ_RS14050, UGQ_RS15520, 1158521.3.2620_5_4.peg, 1158521.3.2622_6.peg, UGQ_RS15525